One subsystem of AGORA 1.03 Mycobacterium avium subsp. avium ATCC 25291, a genome-scale metabolic model of Mycobacterium avium subsp. avium ATCC 25291: 12 reactions and 13 genes.

1. acyl-carrier protein synthase, EC 2.7.8.7
   apoprotein + CoA => acyl carrier protein + H+ + adenosine 3,5-bismonophosphate(4-)  (cytosol)
   Genes: g.2261.peg.75 or g.2261.peg.588

2. ATP:Pantothenate 4-Phosphotransferase
   ATP + pantetheine <=> ADP + H+ + Pantetheine 4-phosphate  (cytosol)
   Genes: g.2261.peg.131

3. Phosphopantetheine Adenylyltransferase (Ec 2.7.7.3)
   ATP + H+ + Pantetheine 4-phosphate => Dephospho-CoA + Diphosphate  (cytosol)

4. Dephospho Coenzyme A Kinase, EC 2.7.1.24
   ATP + Dephospho-CoA => ADP + CoA + H+  (cytosol)
   Genes: 553481.3.peg.2572

5. 2 dehydropantoate formaldehyde lyase 3 methyl 2 oxobutanoate forming
   2-Dehydropantoate <=> 3-methyl-2-oxobutanoate + formaldehyde  (cytosol)
   Genes: g.2261.peg.4543

6. 3-methyl-2-oxobutanoate hydroxymethyltransferase, EC 2.1.2.11
   3-methyl-2-oxobutanoate + H2O + 5,10-Methylenetetrahydrofolate => 2-Dehydropantoate + 5,6,7,8-Tetrahydrofolate  (cytosol)
   Genes: 553481.3.peg.1899

7. 2 dehydropantoate 2 reductase
   2-Dehydropantoate + H+ + NADPH <=> NADP+ + (R)-Pantoate  (cytosol)
   Genes: 553481.3.peg.2856 or 553481.3.peg.4019

8. pantothenate synthase, EC 6.3.2.1
   beta-alanine + ATP + (R)-Pantoate => AMP + H+ + (R)-Pantothenate + Diphosphate  (cytosol)
   Genes: 553481.3.peg.451

9. Pantothenate Kinase, EC 2.7.1.33
   ATP + (R)-Pantothenate => D-4-Phosphopantothenate + ADP + H+  (cytosol)
   Genes: 553481.3.peg.1050 or 553481.3.peg.453

10. Phosphopantothenate-Cysteine Ligase, EC 6.3.2, 6.3.2.5
   D-4-Phosphopantothenate + ATP + L-cysteine => N-((R)-4-Phosphopantothenoyl)-L-cysteine + AMP + H+ + Diphosphate  (cytosol)
   Genes: 553481.3.peg.2793

11. Phosphopantothenoylcysteine Decarboxylase, EC 4.1.1.36
   N-((R)-4-Phosphopantothenoyl)-L-cysteine + H+ => CO2 + Pantetheine 4-phosphate  (cytosol)
   Genes: 553481.3.peg.2793

12. (R)-4-Phosphopantothenate:L-Cysteine Ligase Ec:6.3.2.5
   D-4-Phosphopantothenate + CTP + L-cysteine => N-((R)-4-Phosphopantothenoyl)-L-cysteine + CMP + H+ + Diphosphate  (cytosol)
   Genes: g.2261.peg.1198

Genes: g.2261.peg.4543, g.2261.peg.75, g.2261.peg.588, 553481.3.peg.2572, 553481.3.peg.2856, 553481.3.peg.4019, 553481.3.peg.1899, 553481.3.peg.451, 553481.3.peg.1050, 553481.3.peg.453, 553481.3.peg.2793, g.2261.peg.131, g.2261.peg.1198

Subsystem: CoA synthesis